One subsystem of 553190.4 (emmamglass/bacterialvaginosis_interactions), a genome-scale metabolic model of Gardnerella vaginalis 409-05: 4 reactions and 4 genes.
The model file names no subsystems; reactions are grouped by the subsystem or pathway that their identifiers have in BiGG, VMH, KEGG or MetaCyc, so a group may be only a fragment of its pathway.
Gene identifiers with a prefix, such as hde:HDEF_2129, appear to be sequence matches in KEGG and can belong to other species.

- (R)-S-Lactoylglutathione + H2O ⇌ GSH + D-Lactate + H+ in the cytosol. Glyoxalase Ii (EC 3.1.2.6), encoded by hde:HDEF_2129.
- NTP + Pyruvate ⇌ NDP + Phosphoenolpyruvate + H+ in the cytosol. NTP:pyruvate O2-phosphotransferase (EC 2.7.1.40), encoded by gva:HMPREF0424_0607.
- H2O + CO2 + Phosphoenolpyruvate ⇌ Phosphate + Oxaloacetate + H+ in the cytosol. Phosphoenolpyruvate Carboxylase (EC 4.1.1.31), encoded by gva:HMPREF0424_0018.
- CoA + Pyruvate ⇌ Acetyl-CoA + Formate in the cytosol. Pyruvate Formate Lyase (EC 2.3.1.54), encoded by gva:HMPREF0424_0886.

Subsystem: Pyruvate metabolism